2702.468 (emmamglass/bacterialvaginosis_interactions): Fatty acid biosynthesis
Organism: Gardnerella vaginalis
33 reactions and 5 genes.
The model file names no subsystems; reactions are grouped by the subsystem or pathway that their identifiers have in BiGG, VMH, KEGG or MetaCyc, so a group may be only a fragment of its pathway.
The model names genes by KEGG entries, such as gva:HMPREF0424_0949. These are probably homologs, not this organism's own genes.

1. Acyl-Coenzyme A Ligase, EC 6.2.1.3
   CoA + Palmitate + ATP → Palmitoyl-CoA + PPi + AMP + H+  (cytosol)
   Genes: gva:HMPREF0424_0949 or gva:HMPREF0424_0812 or gva:HMPREF0424_0860

2. ACCOACr, EC 6.4.1.2
   ATP + Acetyl-CoA + H2CO3 → Malonyl-CoA + ADP + Phosphate + H+  (cytosol)
   Genes: gva:HMPREF0424_1199

3. FabD, EC 2.3.1.39, 2.3.1.85, 2.3.1.86
   H+ + Malonyl-CoA + ACP ⇌ CoA + Malonyl-acyl-carrierprotein-  (cytosol)
   Genes: gva:HMPREF0424_1197

4. 3-oxoacyl-[acyl-carrier-protein] synthase, EC 2.3.1.179, 2.3.1.180, 2.3.1.41
   Myristoyl-ACP + Malonyl-acyl-carrierprotein- ⇌ 3-oxohexadecanoyl-acp + CO2 + ACP  (cytosol)
   Genes: gva:HMPREF0424_1197

5. (3R)-3-Hydroxypalmitoyl-[acyl-carrier-protein]:NADP+ oxidoreductase, EC 1.1.1.100, 2.3.1.85, 2.3.1.86
   R-3-hydroxypalmitoyl-acyl-carrierprotein- + NADP + 2 H+ ⇌ NADPH + 3-oxohexadecanoyl-acp  (cytosol)
   Genes: gva:HMPREF0424_1197

6. Acetoacetyl-[Acyl-Carrier Protein] Synthase, EC 2.3.1.179, 2.3.1.180, 2.3.1.41
   Acetyl-ACP + Malonyl-acyl-carrierprotein- ⇌ Acetoacetyl-ACP + CO2 + ACP  (cytosol)
   Genes: gva:HMPREF0424_1197

7. (3R)-3-Hydroxybutanoyl-[acyl-carrier protein]:NADP+ oxidoreductase, EC 1.1.1.100, 2.3.1.85, 2.3.1.86
   (R)-3-Hydroxybutanoyl-[acyl-carrier protein] + NADP ⇌ NADPH + Acetoacetyl-ACP  (cytosol)
   Genes: gva:HMPREF0424_1197

8. 3-Oxoacyl-[Acyl-Carrier-Protein] Synthase Homolog, EC 2.3.1.-, 2.3.1.179, 2.3.1.41
   hexadecanoyl-acp + H+ + Malonyl-acyl-carrierprotein- ⇌ 3-Oxostearoyl-[acp] + CO2 + ACP  (cytosol)
   Genes: gva:HMPREF0424_1197

9. Beta-Ketoacyl-Acp Synthetase, EC 2.3.1.179, 2.3.1.180, 2.3.1.41
   Dodecanoyl-ACP + Malonyl-acyl-carrierprotein- ⇌ CO2 + 3-oxotetradecanoyl-acp + ACP  (cytosol)
   Genes: gva:HMPREF0424_1197

10. 3-Oxo-Meristoyl-[Acyl-Carrier Protein] Reductase, EC 1.1.1.100, 2.3.1.85, 2.3.1.86
   HMA + NADP ⇌ 3-oxotetradecanoyl-acp + NADPH  (cytosol)
   Genes: gva:HMPREF0424_1197

11. 3-oxo-dodecanoyl-[acyl-carrier protein] synthase, EC 2.3.1.179, 2.3.1.180, 2.3.1.41
   Decanoyl-ACP + Malonyl-acyl-carrierprotein- ⇌ CO2 + 3-oxododecanoyl-acp + ACP  (cytosol)
   Genes: gva:HMPREF0424_1197

12. 3-Oxo-Dodecanoyl-[Acyl-Carrier Protein] Reductase, EC 1.1.1.100, 2.3.1.85, 2.3.1.86
   D-3-Hydroxydodecanoyl-[acp] + NADP ⇌ 3-oxododecanoyl-acp + NADPH  (cytosol)
   Genes: gva:HMPREF0424_1197

13. 3-oxo-decanoyl-[acyl-carrier protein] synthase, EC 2.3.1.179, 2.3.1.180, 2.3.1.41
   Octanoyl-ACP + Malonyl-acyl-carrierprotein- ⇌ 3-oxodecanoyl-acp + CO2 + ACP  (cytosol)
   Genes: gva:HMPREF0424_1197

14. (3R)-3-Hydroxydecanoyl-[acyl-carrier-protein]:NADP+ oxidoreductase, EC 1.1.1.100, 2.3.1.85, 2.3.1.86
   (R)-3-Hydroxydecanoyl-[acyl-carrier protein] + NADP ⇌ NADPH + H+ + 3-oxodecanoyl-acp  (cytosol)
   Genes: gva:HMPREF0424_1197

15. 3-oxoacyl-[acyl-carrier-protein] synthase III, beta-ketoacyl-ACP synthase III / 3-ketoacyl-acyl carrier protein synthase III (KAS III), EC 2.3.1.179, 2.3.1.180, 2.3.1.38
   Acetyl-CoA + ACP ⇌ CoA + Acetyl-ACP  (cytosol)
   Genes: gva:HMPREF0424_1197

16. 3-oxo-hexanoyl-[acyl-carrier protein] synthase, EC 2.3.1.179, 2.3.1.180, 2.3.1.41
   Butyryl-ACP + Malonyl-acyl-carrierprotein- ⇌ 3-Oxohexanoyl-[acp] + CO2 + ACP  (cytosol)
   Genes: gva:HMPREF0424_1197

17. 3-Hydroxyhexanoyl-[Acyl-Carrier Protein] Reductase, EC 1.1.1.100, 2.3.1.85, 2.3.1.86
   NADP + D-3-Hydroxyhexanoyl-[acp] ⇌ NADPH + 3-Oxohexanoyl-[acp]  (cytosol)
   Genes: gva:HMPREF0424_1197

18. 3-oxo-octanoyl-[acyl-carrier protein] synthase, EC 2.3.1.179, 2.3.1.180, 2.3.1.41
   H+ + Hexanoyl-ACP + Malonyl-acyl-carrierprotein- ⇌ CO2 + 3-oxooctanoyl-acp + ACP  (cytosol)
   Genes: gva:HMPREF0424_1197

19. (3R)-3-Hydroxyoctanoyl-[acyl-carrier-protein]:NADP+ oxidoreductase, EC 1.1.1.100, 2.3.1.85, 2.3.1.86
   (R)-3-Hydroxyoctanoyl-[acyl-carrier protein] + NADP ⇌ 3-oxooctanoyl-acp + NADPH + H+  (cytosol)
   Genes: gva:HMPREF0424_1197

20. Trans Dodec-2-Enoyl-[Acp] Reductase, EC 1.3.1.9, 2.3.1.86
   Dodecanoyl-ACP + NAD ⇌ (2E)-Dodecenoyl-[acp] + NADH + 2 H+  (cytosol)
   Genes: gva:HMPREF0424_1197

21. Fatty-Acid Synthase, EC 2.3.1.85, 2.3.1.86, 4.2.1.58
   D-3-Hydroxydodecanoyl-[acp] ⇌ H2O + (2E)-Dodecenoyl-[acp]  (cytosol)
   Genes: gva:HMPREF0424_1197

22. 2enoyl-acp reductase (c10:0), EC 1.3.1.9, 2.3.1.86
   Decanoyl-ACP + NAD ⇌ (2E)-Decenoyl-[acp] + NADH + 2 H+  (cytosol)
   Genes: gva:HMPREF0424_1197

23. Fatty-Acid Synthase, EC 2.3.1.85, 2.3.1.86, 4.2.1.58
   (R)-3-Hydroxydecanoyl-[acyl-carrier protein] ⇌ H2O + H+ + (2E)-Decenoyl-[acp]  (cytosol)
   Genes: gva:HMPREF0424_1197

24. Fatty-Acid Synthase, EC 2.3.1.85, 2.3.1.86, 4.2.1.58
   (R)-3-Hydroxyoctanoyl-[acyl-carrier protein] ⇌ (2E)-Octenoyl-[acp] + H2O  (cytosol)
   Genes: gva:HMPREF0424_1197

25. Trans Oct-2-Enoyl-[Acp] Reductase, EC 1.3.1.9, 2.3.1.86
   Octanoyl-ACP + NAD ⇌ NADH + H+ + (2E)-Octenoyl-[acp]  (cytosol)
   Genes: gva:HMPREF0424_1197

26. Fatty-Acid Synthase, EC 2.3.1.85, 2.3.1.86, 4.2.1.59
   HMA ⇌ (2E)-Tetradecenoyl-[acp] + H2O  (cytosol)
   Genes: gva:HMPREF0424_1197

27. C-acyltransferase(decarboxylating, oxoacyl- and enoyl-reducing), EC 1.3.1.9, 2.3.1.86
   NAD + Myristoyl-ACP ⇌ NADH + 2 H+ + (2E)-Tetradecenoyl-[acp]  (cytosol)
   Genes: gva:HMPREF0424_1197

28. 2enoyl-acp reductase (c16:0), EC 1.3.1.9, 2.3.1.86
   NAD + hexadecanoyl-acp ⇌ (2E)-Hexadecenoyl-[acp] + NADH + H+  (cytosol)
   Genes: gva:HMPREF0424_1197

29. Fatty-Acid Synthase, EC 2.3.1.85, 2.3.1.86, 4.2.1.61
   2 H+ + R-3-hydroxypalmitoyl-acyl-carrierprotein- ⇌ H2O + (2E)-Hexadecenoyl-[acp]  (cytosol)
   Genes: gva:HMPREF0424_1197

30. Trans Hex-2-Enoyl-[Acp]-Reductase, EC 1.3.1.9, 2.3.1.86
   Hexanoyl-ACP + NAD ⇌ (2E)-Hexenoyl-[acp] + NADH + H+  (cytosol)
   Genes: gva:HMPREF0424_1197

31. Fatty-Acid Synthase, EC 2.3.1.85, 2.3.1.86, 4.2.1.58
   D-3-Hydroxyhexanoyl-[acp] ⇌ H2O + (2E)-Hexenoyl-[acp]  (cytosol)
   Genes: gva:HMPREF0424_1197

32. 2enoyl-acp reductase (c4:0), EC 1.3.1.9, 2.3.1.86
   Butyryl-ACP + NAD ⇌ But-2-enoyl-[acyl-carrier protein] + NADH + 2 H+  (cytosol)
   Genes: gva:HMPREF0424_1197

33. Crotonoyl-[Acyl-Carrier-Protein] Hydratase, EC 4.2.1.58
   (R)-3-Hydroxybutanoyl-[acyl-carrier protein] ⇌ H2O + But-2-enoyl-[acyl-carrier protein]  (cytosol)
   Genes: gva:HMPREF0424_1197

Genes: gva:HMPREF0424_0949, gva:HMPREF0424_0812, gva:HMPREF0424_0860, gva:HMPREF0424_1199, gva:HMPREF0424_1197